One subsystem of 778_or_mb1_mdr_rdr_dp_mb2_lib_bz_fix (JorgeAEP/JorgeEspejel_MasterThesis), a genome-scale metabolic model of an organism or community that the file does not name: 5 reactions and 9 genes.
The model file names no subsystems; reactions are grouped by the subsystem or pathway that their identifiers have in BiGG, VMH, KEGG or MetaCyc, so a group may be only a fragment of its pathway.

1. Dehydroglycine Hydratase
   Dehydroglycine + H2O + H+ => Glyoxylate + Ammonium  (cytosol)
   Genes: none (spontaneous)

2. Glyoxalate carboligase, EC 4.1.1.47
   2 Glyoxylate + H+ => 2-Hydroxy-3-oxopropanoate + CO2  (cytosol)
   Genes: CMBLPF_02703 or CMBLPF_05583

3. Glycolate dehydrogenase (NAD), EC 1.1.1.26, 1.1.1.29, 1.1.1.79
   Glyoxylate + H+ + Nicotinamide adenine dinucleotide - reduced => Glycolate + Nicotinamide adenine dinucleotide  (cytosol)
   Genes: CMBLPF_00108 or CMBLPF_00909 or CMBLPF_03166 or CMBLPF_04322 or CMBLPF_04454

4. Glycolate dehydrogenase (NADP), EC 1.1.1.79
   Glyoxylate + H+ + Nicotinamide adenine dinucleotide phosphate - reduced => Glycolate + Nicotinamide adenine dinucleotide phosphate  (cytosol)
   Genes: CMBLPF_00108 or CMBLPF_03166 or CMBLPF_04454 or CMBLPF_05586

5. Glycerate kinase, EC 2.7.1.31
   ATP + (R)-Glycerate => 3-Phospho-D-glycerate + ADP + H+  (cytosol)
   Genes: CMBLPF_05292

Genes: CMBLPF_02703, CMBLPF_05583, CMBLPF_05292, CMBLPF_00108, CMBLPF_00909, CMBLPF_03166, CMBLPF_04322, CMBLPF_04454, CMBLPF_05586

Subsystem: Glyoxylate Metabolism